1282.4634 (emmamglass/PATHGENN): Peptidoglycan biosynthesis
Organism: Staphylococcus epidermidis
7 reactions and 9 genes.
The model file names no subsystems; reactions are grouped by the subsystem or pathway that their identifiers have in BiGG, VMH, KEGG or MetaCyc, so a group may be only a fragment of its pathway.
Identifiers like lmn:LM5578_1770 are KEGG genes, often of other species, which seem to stand in for this genome's matching genes.

reaction | equation | compartment | EC | gene rule | PMID
Undecaprenyl-diphosphate phosphohydrolase | Bactoprenyl diphosphate + H2O -> Undecaprenylphosphate + Phosphate + 2 H+ | cytosol | 3.6.1.27 | lmn:LM5578_1770 or ser:SERP0339 or sep:SE1109 | -
Udpmurac(Oyl-L-Ala-D-Gamma-Glu-L-Lys-D-Ala-D-Ala):Undecaprenyl-Phosphate Phospho-N-Acetylmuramoyl-Pentapeptide-Transferase | UDPMurAc(oyl-L-Ala-D-gamma-Glu-L-Lys-D-Ala-D-Ala) + Undecaprenylphosphate <-> MurAc(oyl-L-Ala-D-gamma-Glu-L-Lys-D-Ala-D-Ala)-diphospho- undecaprenol + UMP | cytosol | 2.7.8.13 | sep:SE0857 | -
Udp-N-Acetylmuramoyl-L-Alanyl-Gamma-D-Glutamyl-Meso-2,6-Diaminopimeloyl-D-Alanyl-D-Alanine:Undecaprenyl-Phosphate Phospho-N-Acetylmuramoyl-Pentapeptide-Transferase | Undecaprenylphosphate + UDP-N-acetylmuramoyl-L-alanyl-D-glutamyl-6-carboxy-L-lysyl-D-alanyl- D-alanine <-> UMP + Undecaprenyl-diphospho-N-acetylmuramoyl-L-alanyl-D-glutamyl-meso-2-6-diaminopimeloyl-D-alanyl-D-alanine | cytosol | 2.7.8.13 | sep:SE0857 | -
Udp-N-Acetyl-D-Glucosamine:Undecaprenyl-Diphospho-N-Acetylmuramoyl-L-Alanyl-Gamma-D-Glutamyl-Meso-2,6-Diaminopimeloyl-D-Alanyl-D-Alanine 4-Beta-N-Acetylglucosaminlytransferase | Undecaprenyl-diphospho-N-acetylmuramoyl-L-alanyl-D-glutamyl-meso-2-6-diaminopimeloyl-D-alanyl-D-alanine + UDP-N-acetylglucosamine <-> Undecaprenyl-diphospho-N-acetylmuramoyl--N-acetylglucosamine-L-ala-D-glu-meso-2-6-diaminopimeloyl-D-ala-D-ala + UDP | cytosol | 2.4.1.227 | ser:SERP0993 | -
Udp-N-Acetyl-D-Glucosamine:N-Acetyl-Alpha-D-Muramyl(Oyl-L-Ala-Gamma-D-Glu-L-Lys-D-Ala-D-Ala)-Diphosphoundecaprenol 4-Beta-N-Acetylglucosaminlytransferase | MurAc(oyl-L-Ala-D-gamma-Glu-L-Lys-D-Ala-D-Ala)-diphospho- undecaprenol + UDP-N-acetylglucosamine <-> Undecaprenyl-diphospho-N-acetylmuramoyl-(N-acetylglucosamine)-L-alanyl-gamma-D-glutamyl-L-lysyl-D-alanyl-D-alanine + UDP | cytosol | 2.4.1.227 | ser:SERP0993 | -
Udp-N-Acetylmuramoyl-L-Alanyl-D-Glutamate:L-Lysine Gamma-Ligase (Adp-Forming) | L-Lysine + ATP + UDP-N-acetylmuramoyl-L-alanyl-D-glutamate -> UDP-N-acetylmuramoyl-L-alanyl-D-glutamyl-L-lysine + ADP + Phosphate + H+ | cytosol | 6.3.2.7 | ser:SERP0607 | -
Udp-N-Acetylmuramoyl-L-Alanyl-D-Glutamyl-L-Lysine:Alanyl-D-Alanine Ligase (Adp-Forming) | UDP-N-acetylmuramoyl-L-alanyl-D-glutamyl-L-lysine + ATP + Ala-Ala <-> UDP-N-acetylmuramoyl-L-alanyl-D-glutamyl-L-lysyl-D-alanyl-D-alanine + ADP + Phosphate + H+ | cytosol | 6.3.2.10 | slac:SKTS_14590 or ser:SERP1689 or halk:CUU95_12670 | -